A KEGG organism pathway
Organism: Mesorhizobium sp. PAMC28654 (Prokaryotes > Bacteria > Alphaproteobacteria > Mesorhizobium)
Projected from a reference pathway through KEGG orthologs, so not all of it need apply to this organism.
Only part of this genome's gene assignments is listed here.

Reactions
* D-Glucose 1-phosphate => dTDP-glucose. dTTP + D-Glucose 1-phosphate <=> Diphosphate + dTDP-glucose (R02328, EC 2.7.7.24). Catalysed by glucose-1-phosphate thymidylyltransferase: rfbA (LGH82_10565).
* dTDP-glucose => dTDP-4-oxo-6-deoxy-D-glucose. dTDP-glucose <=> dTDP-4-oxo-6-deoxy-D-glucose + H2O (R06513, EC 4.2.1.46). Catalysed by dTDP-glucose 4,6-dehydratase: rfbB (LGH82_10555).

This pathway is Acarbose and validamycin biosynthesis - Mesorhizobium sp. PAMC28654.
KEGG pathway mesi00525
Class: Metabolism > Biosynthesis of other secondary metabolites
